One subsystem of bsubtilis (hollowjellyfish0405/GEM-Analysis-gapseq-AlphaGEM-Zebrafish), a genome-scale metabolic model of an organism or community that the file does not name: 29 reactions and 4 genes.

- NADP + Ethanol ⇌ H+ + NADPH + Acetaldehyde in the cytosol. Ethanol:NADP+ oxidoreductase (EC 1.1.1.2), encoded by sp_C0SPA5_C0SPA5.
- NAD + Glycerol ⇌ H+ + NADH + D-Glyceraldehyde in the cytosol. Glycerol:NAD+ oxidoreductase (EC 1.1.1.21, 1.1.1.139), encoded by sp_C0SPA5_C0SPA5 or sp_O32210_O32210 or sp_O34678_O34678 or sp_P71017_P71017.
- NADP + Glycerol ⇌ H+ + NADPH + D-Glyceraldehyde in the cytosol. Glycerol:NADP+ oxidoreductase (EC 1.1.1.2), encoded by sp_C0SPA5_C0SPA5 or sp_O32210_O32210 or sp_O34678_O34678.
- NADP + Xylitol ⇌ H+ + NADPH + Xylose in the cytosol. Xylitol:NADP+ oxidoreductase (EC 1.1.1.21, 1.1.1.139), encoded by sp_O32210_O32210 or sp_O34678_O34678.
- NAD + L-Lyxitol ⇌ H+ + NADH + L-Arabinose in the cytosol. L-Arabitol:NAD+ 1-oxidoreductase (EC 1.1.1.21, 1.1.1.139), encoded by sp_O32210_O32210 or sp_O34678_O34678.
- NADP + L-Lyxitol ⇌ H+ + NADPH + L-Arabinose in the cytosol. L-Arabitol:NADP+ 1-oxidoreductase (EC 1.1.1.21, 1.1.1.139), encoded by sp_O32210_O32210 or sp_O34678_O34678.
- NADP + Sorbitol ⇌ H+ + D-Glucose + NADPH in the cytosol. D-Glucitol:NADP+ 1-oxidoreductase (EC 1.1.1.21, 1.1.1.139), encoded by sp_O32210_O32210 or sp_O34678_O34678.
- NADP + 1,2-Propanediol ⇌ H+ + NADPH + Lactaldehyde in the cytosol. Propane-1,2-diol:NAD+ 1-oxidoreductase (EC 1.1.1.55), encoded by sp_C0SPA5_C0SPA5 or sp_O32210_O32210 or sp_O34678_O34678.
- NAD + Lactaldehyde ⇌ H+ + NADH + 2-Oxopropanal in the cytosol. Lactaldehyde:NAD+ 1-oxidoreductase (EC 1.1.1.21, 1.1.1.139), encoded by sp_O32210_O32210 or sp_O34678_O34678.
- NAD + D-Lactaldehyde ⇌ H+ + NADH + 2-Oxopropanal in the cytosol. (R)-Lactaldehyde:NAD+ oxidoreductase (EC 1.1.1.78), encoded by sp_O32210_O32210 or sp_O34678_O34678.
- NAD + L-Lactaldehyde ⇌ H+ + NADH + 2-Oxopropanal in the cytosol. Lactaldehyde:NAD+ 1-oxidoreductase (EC 1.1.1.21, 1.1.1.139), encoded by sp_O32210_O32210 or sp_O34678_O34678.
- NADP + Tryptophol ⇌ H+ + NADPH + Indoleacetaldehyde in the cytosol. indole-3-ethanol:NADP+ oxidoreductase (EC 1.1.1.2), encoded by sp_C0SPA5_C0SPA5.
- NADP + 6-Hydroxyhexanoate ⇌ H+ + NADPH + 6-Oxohexanoate in the cytosol. 6-Hydroxyhexanoate:NADP+ oxidoreductase (EC 1.1.1.2), encoded by sp_C0SPA5_C0SPA5.
- NAD + Alditol ⇌ H+ + NADH + Aldose in the cytosol. Alditol:NAD+ 1-oxidoreductase (EC 1.1.1.21, 1.1.1.139), encoded by sp_O32210_O32210 or sp_O34678_O34678.
- NADP + Alditol ⇌ H+ + NADPH + Aldose in the cytosol. Alditol:NADP+ 1-oxidoreductase (EC 1.1.1.21, 1.1.1.139), encoded by sp_O32210_O32210 or sp_O34678_O34678.
- H+ + NADH + Galactose ⇌ NAD + Dulcose in the cytosol. galactitol:NAD+ 1-oxidoreductase (EC 1.1.1.21, 1.1.1.139), encoded by sp_O32210_O32210 or sp_O34678_O34678.
- H+ + NADPH + Galactose ⇌ NADP + Dulcose in the cytosol. galactitol:NADP+ 1-oxidoreductase (EC 1.1.1.21, 1.1.1.139), encoded by sp_O32210_O32210 or sp_O34678_O34678.
- H+ + NADH + beta D-Galactose ⇌ NAD + Dulcose in the cytosol. galactitol:NAD+ 1-oxidoreductase (EC 1.1.1.21, 1.1.1.139), encoded by sp_O32210_O32210 or sp_O34678_O34678.
- H+ + NADH + alpha-D-Galactose ⇌ NAD + Dulcose in the cytosol. galactitol:NAD+ 1-oxidoreductase (EC 1.1.1.21, 1.1.1.139), encoded by sp_O32210_O32210 or sp_O34678_O34678.
- H+ + NADPH + beta D-Galactose ⇌ NADP + Dulcose in the cytosol. galactitol:NADP+ 1-oxidoreductase (EC 1.1.1.21, 1.1.1.139), encoded by sp_O32210_O32210 or sp_O34678_O34678.
- H+ + NADPH + alpha-D-Galactose ⇌ NADP + Dulcose in the cytosol. galactitol:NADP+ 1-oxidoreductase (EC 1.1.1.21, 1.1.1.139), encoded by sp_O32210_O32210 or sp_O34678_O34678.
- NADP + Xylitol ⇌ H+ + NADPH + alpha-D-Xylose in the cytosol. xylitol:NADP+ oxidoreductase (EC 1.1.1.21, 1.1.1.139), encoded by sp_O32210_O32210 or sp_O34678_O34678.
- NADP + Xylitol ⇌ H+ + NADPH + beta-D-Xylose in the cytosol. xylitol:NADP+ oxidoreductase (EC 1.1.1.21, 1.1.1.139), encoded by sp_O32210_O32210 or sp_O34678_O34678.
- NAD + L-Lyxitol ⇌ H+ + NADH + beta-L-Arabinose in the cytosol. L-Arabitol:NAD+ 1-oxidoreductase (EC 1.1.1.21, 1.1.1.139), encoded by sp_O32210_O32210 or sp_O34678_O34678.
- NADP + L-Lyxitol ⇌ H+ + NADPH + beta-L-Arabinose in the cytosol. L-Arabitol:NADP+ 1-oxidoreductase (EC 1.1.1.21, 1.1.1.139), encoded by sp_O32210_O32210 or sp_O34678_O34678.
- NAD + L-Lyxitol ⇌ H+ + NADH + alpha-L-Arabinose in the cytosol. L-Arabitol:NAD+ 1-oxidoreductase (EC 1.1.1.21, 1.1.1.139), encoded by sp_O32210_O32210 or sp_O34678_O34678.
- NADP + L-Lyxitol ⇌ H+ + NADPH + alpha-L-Arabinose in the cytosol. L-Arabitol:NADP+ 1-oxidoreductase (EC 1.1.1.21, 1.1.1.139), encoded by sp_O32210_O32210 or sp_O34678_O34678.
- NADP + (2S)-propane-1,2-diol ⇌ H+ + NADPH + L-Lactaldehyde in the cytosol. Propane-1,2-diol:NAD+ 1-oxidoreductase (EC 1.1.1.55), encoded by sp_C0SPA5_C0SPA5 or sp_O32210_O32210 or sp_O34678_O34678.
- NADP + (R)-1,2-Propanediol ⇌ H+ + NADPH + D-Lactaldehyde in the cytosol. Propane-1,2-diol:NAD+ 1-oxidoreductase (EC 1.1.1.21, 1.1.1.139), encoded by sp_O32210_O32210 or sp_O34678_O34678.

Genes: sp_C0SPA5_C0SPA5, sp_O32210_O32210, sp_O34678_O34678, sp_P71017_P71017

Subsystem: detoxification of reactive carbonyls in chloroplasts